One subsystem of metabolic-reactions (AgileBioFoundry/synelcyc), a genome-scale metabolic model of an organism or community that the file does not name: 4 reactions.
The model file names no subsystems; reactions are grouped by the subsystem or pathway that their identifiers have in BiGG, VMH, KEGG or MetaCyc, so a group may be only a fragment of its pathway.

- sn-glycerol 3-phosphate + oleoyl-CoA => 1-oleyl-2-lyso-phosphatidate + CoA in the CCO-CYTOSOL. RXNQT-4385 (EC 2.3.1.15), no gene assigned.
- 1-oleyl-2-lyso-phosphatidate + oleoyl-CoA => dioleoyl phosphatidate + CoA in the CCO-CYTOSOL. RXN-15043 (EC 2.3.1.51), no gene assigned.
- glycerone phosphate + oleoyl-CoA => 1-oleoyl-2-lyso-glycerone phosphate + CoA in the CCO-CYTOSOL. RXN-15044 (EC 2.3.1.42), no gene assigned.
- 1-oleoyl-2-lyso-glycerone phosphate + NADPH + H+ => 1-oleyl-2-lyso-phosphatidate + NADP+ in the CCO-CYTOSOL. RXN-15046 (EC 1.1.1.101), no gene assigned.

Subsystem: phosphatidate biosynthesis (yeast)